One subsystem of SRR9206496.asm1 (Gibbons-Lab/2021_microbiome_course_data), a genome-scale metabolic model of an organism or community that the file does not name: 7 reactions and 2 genes.
The model file names no subsystems; reactions are grouped by the subsystem or pathway that their identifiers have in BiGG, VMH, KEGG or MetaCyc, so a group may be only a fragment of its pathway.

1. Levulinate CoA ligase
   4 Oxopentanoate + ATP + CoA → 4 Oxopentanoyl CoA + AMP + Diphosphate  (cytosol)
   Genes: k141_121_23

2. 4 Oxopentanoyl CoA 4 dehydrogenase (NAD)
   4 Oxopentanoyl CoA + H+ + NADH → 4 Hydroxypentanoyl CoA + NAD+  (cytosol)
   Genes: k141_27_77

3. 4 Hydroxypentanoyl CoA kinase
   4 Hydroxypentanoyl CoA + ATP → 4 Phosphooxypentanoyl CoA + ADP + H+  (cytosol)

4. 4 (Phosphooxy pentanoyl CoA mutase
   4 Phosphooxypentanoyl CoA → 3 Pentenoyl CoA + Phosphate  (cytosol)

5. 4 (Phosphooxy pentanoyl CoA mutase
   3 Pentenoyl CoA ⇌ 2 Pentenoyl CoA  (cytosol)

6. 4 (Phosphooxy pentanoyl CoA mutase
   2 Pentenoyl CoA + H2O → 3-Hydroxypentoyl-CoA  (cytosol)

7. 4 Oxopentanoyl CoA 4 dehydrogenase (NADP)
   4 Oxopentanoyl CoA + H+ + NADPH → 4 Hydroxypentanoyl CoA + NADP+  (cytosol)
   Genes: k141_27_77

Genes: k141_27_77, k141_121_23

Subsystem: Alternate Carbon, Levulinate Metabolism